119 (SBRG/bigg_models): Cell Envelope Biosynthesis
Organism: an organism or community that the file does not name
135 reactions and 54 genes.

1. 3-oxoacyl-[acyl-carrier-protein] reductase (n-C4:0) (3OAR40), EC 1.1.1.100
   Acetoacetyl-ACP + H+ + Nicotinamide adenine dinucleotide phosphate - reduced <-> (3R)-3-Hydroxyacyl-[acyl-carrier protein] + Nicotinamide adenine dinucleotide phosphate  (cytosol)
   Genes: BWG_0941

2. 3-hydroxyacyl-[acyl-carrier-protein] dehydratase (n-C4:0) (3HAD40), EC 4.2.1.58
   (3R)-3-Hydroxyacyl-[acyl-carrier protein] -> But-2-enoyl-[acyl-carrier protein] + H2O  (cytosol)
   Genes: BWG_0806 or BWG_0172

3. Enoyl-[acyl-carrier-protein] reductase (NADH) (n-C4:0) (EAR40x), EC 2.3.1.-
   Nicotinamide adenine dinucleotide - reduced + H+ + But-2-enoyl-[acyl-carrier protein] -> Nicotinamide adenine dinucleotide + Butyryl-ACP (n-C4:0ACP)  (cytosol)
   Genes: BWG_1120

4. 3-oxoacyl-[acyl-carrier-protein] synthase (n-C6:0) (3OAS60), EC 2.3.1.86
   Butyryl-ACP (n-C4:0ACP) + H+ + Malonyl-[acyl-carrier protein] -> 3-Oxohexanoyl-[acyl-carrier protein] + CO2 + acyl carrier protein  (cytosol)
   Genes: BWG_0943 or BWG_2097

5. 3-oxoacyl-[acyl-carrier-protein] reductase (n-C6:0) (3OAR60), EC 1.1.1.100, 2.3.1.-, 2.3.1.85
   3-Oxohexanoyl-[acyl-carrier protein] + H+ + Nicotinamide adenine dinucleotide phosphate - reduced <-> Nicotinamide adenine dinucleotide phosphate + (R)-3-Hydroxyhexanoyl-[acyl-carrier protein]  (cytosol)
   Genes: BWG_0941

6. 3-hydroxyacyl-[acyl-carrier-protein] dehydratase (n-C6:0) (3HAD60), EC 2.3.1.-, 2.3.1.85, 2.3.1.86
   (R)-3-Hydroxyhexanoyl-[acyl-carrier protein] -> H2O + trans-Hex-2-enoyl-[acyl-carrier protein]  (cytosol)
   Genes: BWG_0806 or BWG_0172

7. Enoyl-[acyl-carrier-protein] reductase (NADH) (n-C6:0) (EAR60x), EC 2.3.1.-
   Nicotinamide adenine dinucleotide - reduced + H+ + trans-Hex-2-enoyl-[acyl-carrier protein] -> Hexanoyl-ACP (n-C6:0ACP) + Nicotinamide adenine dinucleotide  (cytosol)
   Genes: BWG_1120

8. 3-oxoacyl-[acyl-carrier-protein] synthase (n-C8:0) (3OAS80), EC 2.3.1.86
   Hexanoyl-ACP (n-C6:0ACP) + H+ + Malonyl-[acyl-carrier protein] -> CO2 + 3-Oxooctanoyl-[acyl-carrier protein] + acyl carrier protein  (cytosol)
   Genes: BWG_2097 or BWG_0943

9. 3-oxoacyl-[acyl-carrier-protein] reductase (n-C8:0) (3OAR80), EC 1.1.1.100, 2.3.1.-, 2.3.1.85
   H+ + 3-Oxooctanoyl-[acyl-carrier protein] + Nicotinamide adenine dinucleotide phosphate - reduced <-> Nicotinamide adenine dinucleotide phosphate + (R)-3-Hydroxyoctanoyl-[acyl-carrier protein]  (cytosol)
   Genes: BWG_0941

10. 3-hydroxyacyl-[acyl-carrier-protein] dehydratase (n-C8:0) (3HAD80), EC 2.3.1.-, 2.3.1.85, 2.3.1.86
   (R)-3-Hydroxyoctanoyl-[acyl-carrier protein] -> trans-Oct-2-enoyl-[acyl-carrier protein] + H2O  (cytosol)
   Genes: BWG_0806 or BWG_0172

11. Enoyl-[acyl-carrier-protein] reductase (NADH) (n-C8:0) (EAR80x), EC 2.3.1.-
   Nicotinamide adenine dinucleotide - reduced + H+ + trans-Oct-2-enoyl-[acyl-carrier protein] -> Nicotinamide adenine dinucleotide + Octanoyl-ACP (n-C8:0ACP)  (cytosol)
   Genes: BWG_1120

12. 3-oxoacyl-[acyl-carrier-protein] synthase (n-C10:0) (3OAS100), EC 2.3.1.86
   Octanoyl-ACP (n-C8:0ACP) + Malonyl-[acyl-carrier protein] + H+ -> 3-Oxodecanoyl-[acyl-carrier protein] + acyl carrier protein + CO2  (cytosol)
   Genes: BWG_2097 or BWG_0943

13. 3-oxoacyl-[acyl-carrier-protein] reductase (n-C10:0) (3OAR100), EC 1.1.1.100, 2.3.1.-, 2.3.1.85
   H+ + 3-Oxodecanoyl-[acyl-carrier protein] + Nicotinamide adenine dinucleotide phosphate - reduced <-> (R)-3-Hydroxydecanoyl-[acyl-carrier protein] + Nicotinamide adenine dinucleotide phosphate  (cytosol)
   Genes: BWG_0941

14. 3-hydroxyacyl-[acyl-carrier-protein] dehydratase (n-C10:0) (3HAD100), EC 2.3.1.-, 2.3.1.85, 2.3.1.86
   (R)-3-Hydroxydecanoyl-[acyl-carrier protein] -> H2O + trans-Dec-2-enoyl-[acyl-carrier protein]  (cytosol)
   Genes: BWG_0806 or BWG_0172

15. Enoyl-[acyl-carrier-protein] reductase (NADH) (n-C10:0) (EAR100x), EC 2.3.1.-
   trans-Dec-2-enoyl-[acyl-carrier protein] + H+ + Nicotinamide adenine dinucleotide - reduced -> Nicotinamide adenine dinucleotide + Decanoyl-ACP (n-C10:0ACP)  (cytosol)
   Genes: BWG_1120

16. 3-oxoacyl-[acyl-carrier-protein] synthase (n-C12:0) (3OAS120), EC 2.3.1.86
   Decanoyl-ACP (n-C10:0ACP) + H+ + Malonyl-[acyl-carrier protein] -> CO2 + 3-Oxododecanoyl-[acyl-carrier protein] + acyl carrier protein  (cytosol)
   Genes: BWG_0943 or BWG_2097

17. 3-oxoacyl-[acyl-carrier-protein] reductase (n-C12:0) (3OAR120), EC 1.1.1.100, 2.3.1.-, 2.3.1.85
   H+ + 3-Oxododecanoyl-[acyl-carrier protein] + Nicotinamide adenine dinucleotide phosphate - reduced <-> (R)-3-Hydroxydodecanoyl-[acyl-carrier protein] + Nicotinamide adenine dinucleotide phosphate  (cytosol)
   Genes: BWG_0941

18. 3-hydroxyacyl-[acyl-carrier-protein] dehydratase (n-C12:0) (3HAD120), EC 2.3.1.-, 2.3.1.85, 2.3.1.86
   (R)-3-Hydroxydodecanoyl-[acyl-carrier protein] -> trans-Dodec-2-enoyl-[acyl-carrier protein] + H2O  (cytosol)
   Genes: BWG_0172 or BWG_0806

19. Enoyl-[acyl-carrier-protein] reductase (NADH) (n-C12:0) (EAR120x), EC 2.3.1.-
   trans-Dodec-2-enoyl-[acyl-carrier protein] + Nicotinamide adenine dinucleotide - reduced + H+ -> Nicotinamide adenine dinucleotide + Dodecanoyl-ACP (n-C12:0ACP)  (cytosol)
   Genes: BWG_1120

20. 3-oxoacyl-[acyl-carrier-protein] synthase (n-C14:0) (3OAS140), EC 2.3.1.86
   H+ + Malonyl-[acyl-carrier protein] + Dodecanoyl-ACP (n-C12:0ACP) -> 3-Oxotetradecanoyl-[acyl-carrier protein] + CO2 + acyl carrier protein  (cytosol)
   Genes: BWG_2097 or BWG_0943

21. 3-oxoacyl-[acyl-carrier-protein] reductase (n-C14:0) (3OAR140), EC 1.1.1.100, 2.3.1.-, 2.3.1.85
   H+ + Nicotinamide adenine dinucleotide phosphate - reduced + 3-Oxotetradecanoyl-[acyl-carrier protein] <-> Nicotinamide adenine dinucleotide phosphate + (R)-3-Hydroxytetradecanoyl-[acyl-carrier protein]  (cytosol)
   Genes: BWG_0941

22. 3-hydroxyacyl-[acyl-carrier-protein] dehydratase (n-C14:0) (3HAD140), EC 2.3.1.-, 2.3.1.85, 2.3.1.86
   (R)-3-Hydroxytetradecanoyl-[acyl-carrier protein] -> H2O + trans-Tetradec-2-enoyl-[acyl-carrier protein]  (cytosol)
   Genes: BWG_0806 or BWG_0172

23. Enoyl-[acyl-carrier-protein] reductase (NADH) (n-C14:0) (EAR140x), EC 2.3.1.-
   Nicotinamide adenine dinucleotide - reduced + H+ + trans-Tetradec-2-enoyl-[acyl-carrier protein] -> Myristoyl-ACP (n-C14:0ACP) + Nicotinamide adenine dinucleotide  (cytosol)
   Genes: BWG_1120

24. 3-oxoacyl-[acyl-carrier-protein] synthase (n-C16:0) (3OAS160), EC 2.3.1.86
   Myristoyl-ACP (n-C14:0ACP) + H+ + Malonyl-[acyl-carrier protein] -> 3-Oxohexadecanoyl-[acyl-carrier protein] + CO2 + acyl carrier protein  (cytosol)
   Genes: BWG_2097 or BWG_0943

25. 3-oxoacyl-[acyl-carrier-protein] reductase (n-C16:0) (3OAR160), EC 1.1.1.100, 2.3.1.-, 2.3.1.85
   3-Oxohexadecanoyl-[acyl-carrier protein] + Nicotinamide adenine dinucleotide phosphate - reduced + H+ <-> Nicotinamide adenine dinucleotide phosphate + R-3-hydroxypalmitoyl-[acyl-carrier protein]  (cytosol)
   Genes: BWG_0941

26. 3-hydroxyacyl-[acyl-carrier-protein] dehydratase (n-C16:0) (3HAD160), EC 2.3.1.-, 2.3.1.85, 2.3.1.86
   R-3-hydroxypalmitoyl-[acyl-carrier protein] -> H2O + trans-Hexadec-2-enoyl-[acyl-carrier protein]  (cytosol)
   Genes: BWG_0806 or BWG_0172

27. Enoyl-[acyl-carrier-protein] reductase (NADH) (n-C16:0) (EAR160x), EC 1.3.1.9
   Nicotinamide adenine dinucleotide - reduced + H+ + trans-Hexadec-2-enoyl-[acyl-carrier protein] -> Palmitoyl-ACP (n-C16:0ACP) + Nicotinamide adenine dinucleotide  (cytosol)
   Genes: BWG_1120

28. 3-oxoacyl-[acyl-carrier-protein] synthase (n-C18:0) (3OAS180), EC 2.3.1.41
   Palmitoyl-ACP (n-C16:0ACP) + H+ + Malonyl-[acyl-carrier protein] -> acyl carrier protein + CO2 + 3-Oxooctadecanoyl-[acyl-carrier protein]  (cytosol)
   Genes: BWG_0943 or BWG_2097

29. 3-oxoacyl-[acyl-carrier-protein] reductase (n-C18:0) (3OAR180), EC 1.1.1.100
   H+ + 3-Oxooctadecanoyl-[acyl-carrier protein] + Nicotinamide adenine dinucleotide phosphate - reduced <-> Nicotinamide adenine dinucleotide phosphate + (R)-3-Hydroxyoctadecanoyl-[acyl-carrier protein]  (cytosol)
   Genes: BWG_0941

30. 3-hydroxyacyl-[acyl-carrier-protein] dehydratase (n-C18:0) (3HAD180), EC 2.3.1.-, 4.2.1.-, 4.2.1.61
   (R)-3-Hydroxyoctadecanoyl-[acyl-carrier protein] -> trans-octadec-2-enoyl-[acyl-carrier protein] + H2O  (cytosol)
   Genes: BWG_0806 or BWG_0172

31. Enoyl-[acyl-carrier-protein] reductase (NADH) (n-C18:0) (EAR180x), EC 1.3.1.9
   Nicotinamide adenine dinucleotide - reduced + H+ + trans-octadec-2-enoyl-[acyl-carrier protein] -> Nicotinamide adenine dinucleotide + Octadecanoyl-ACP (n-C18:0ACP)  (cytosol)
   Genes: BWG_1120

32. Enoyl-[acyl-carrier-protein] reductase (NADPH) (n-C18:0) (EAR180y), EC 1.3.1.10
   H+ + Nicotinamide adenine dinucleotide phosphate - reduced + trans-octadec-2-enoyl-[acyl-carrier protein] -> Nicotinamide adenine dinucleotide phosphate + Octadecanoyl-ACP (n-C18:0ACP)  (cytosol)
   Genes: BWG_1120

33. Acyl-[acyl-carrier-protein] synthetase (n-C14:0) (AACPS1), EC 6.2.1.20
   acyl carrier protein + tetradecanoate (n-C14:0) + ATP -> Myristoyl-ACP (n-C14:0ACP) + Diphosphate + AMP  (cytosol)
   Genes: BWG_2572 and BWG_0942

34. Fatty-acyl-ACP hydrolase (FA140ACPHi), EC 3.1.2.14
   Myristoyl-ACP (n-C14:0ACP) + H2O -> tetradecanoate (n-C14:0) + H+ + acyl carrier protein  (cytosol)
   Genes: BWG_0286

35. Acyl-[acyl-carrier-protein] synthetase  (n-C14:1) (AACPS2), EC 6.2.1.20
   ATP + tetradecenoate (n-C14:1) + acyl carrier protein -> cis-tetradec-7-enoyl-[acyl-carrier protein] (n-C14:1) + AMP + Diphosphate  (cytosol)
   Genes: BWG_2572 and BWG_0942

36. 3-oxoacyl-[acyl-carrier-protein] synthase (n-C16:1) (3OAS161), EC 2.3.1.41
   cis-tetradec-7-enoyl-[acyl-carrier protein] (n-C14:1) + Malonyl-[acyl-carrier protein] + H+ -> 3-oxo-cis-palm-9-eoyl-[acyl-carrier protein] + acyl carrier protein + CO2  (cytosol)
   Genes: BWG_2097

37. 3-oxoacyl-[acyl-carrier-protein] reductase (n-C16:1) (3OAR161), EC 1.1.1.100
   H+ + 3-oxo-cis-palm-9-eoyl-[acyl-carrier protein] + Nicotinamide adenine dinucleotide phosphate - reduced -> Nicotinamide adenine dinucleotide phosphate + (R)-3-hydroxy-cis-palm-9-eoyl-[acyl-carrier protein]  (cytosol)
   Genes: BWG_0941

38. 3-hydroxyacyl-[acyl-carrier-protein] dehydratase (n-C16:1) (3HAD161), EC 4.2.1.61
   (R)-3-hydroxy-cis-palm-9-eoyl-[acyl-carrier protein] -> H2O + trans-3-cis-9-palmitoleoyl-[acyl-carrier protein]  (cytosol)
   Genes: BWG_0172 or BWG_0806

39. Enoyl-[acyl-carrier-protein] reductase (NADH) (n-C16:1) (EAR161x), EC 1.3.1.9
   Nicotinamide adenine dinucleotide - reduced + H+ + trans-3-cis-9-palmitoleoyl-[acyl-carrier protein] -> Nicotinamide adenine dinucleotide + cis-hexadec-9-enoyl-[acyl-carrier protein] (n-C16:1)  (cytosol)
   Genes: BWG_1120

40. 3-oxoacyl-[acyl-carrier-protein] synthase (n-C18:1) (3OAS181), EC 2.3.1.179
   cis-hexadec-9-enoyl-[acyl-carrier protein] (n-C16:1) + H+ + Malonyl-[acyl-carrier protein] -> CO2 + 3-oxo-cis-vacc-11-enoyl-[acyl-carrier protein] + acyl carrier protein  (cytosol)
   Genes: BWG_0943

41. 3-oxoacyl-[acyl-carrier-protein] reductase (n-C18:1) (3OAR181), EC 1.1.1.100
   3-oxo-cis-vacc-11-enoyl-[acyl-carrier protein] + H+ + Nicotinamide adenine dinucleotide phosphate - reduced -> (R)-3-hydroxy-cis-vacc-11-enoyl-[acyl-carrier protein] + Nicotinamide adenine dinucleotide phosphate  (cytosol)
   Genes: BWG_0941

42. 3-hydroxyacyl-[acyl-carrier-protein] dehydratase (n-C18:1) (3HAD181), EC 4.2.1.61
   (R)-3-hydroxy-cis-vacc-11-enoyl-[acyl-carrier protein] -> trans-3-cis-11-vacceoyl-[acyl-carrier protein] + H2O  (cytosol)
   Genes: BWG_0806 or BWG_0172

43. Enoyl-[acyl-carrier-protein] reductase (NADH) (n-C18:1) (EAR181x), EC 1.3.1.9
   trans-3-cis-11-vacceoyl-[acyl-carrier protein] + Nicotinamide adenine dinucleotide - reduced + H+ -> Nicotinamide adenine dinucleotide + cis-octadec-11-enoyl-[acyl-carrier protein] (n-C18:1)  (cytosol)
   Genes: BWG_1120

44. Enoyl-[acyl-carrier-protein] reductase (NADPH) (n-C18:1) (EAR181y), EC 1.3.1.10
   trans-3-cis-11-vacceoyl-[acyl-carrier protein] + H+ + Nicotinamide adenine dinucleotide phosphate - reduced -> Nicotinamide adenine dinucleotide phosphate + cis-octadec-11-enoyl-[acyl-carrier protein] (n-C18:1)  (cytosol)
   Genes: BWG_1120

45. Acyl-[acyl-carrier-protein] synthetase  (n-C16:0) (AACPS3), EC 6.2.1.20
   Hexadecanoate (n-C16:0) + acyl carrier protein + ATP -> Diphosphate + Palmitoyl-ACP (n-C16:0ACP) + AMP  (cytosol)
   Genes: BWG_2572 and BWG_0942

46. Fatty-acyl-ACP hydrolase (FA160ACPHi), EC 3.1.2.14
   Palmitoyl-ACP (n-C16:0ACP) + H2O -> Hexadecanoate (n-C16:0) + H+ + acyl carrier protein  (cytosol)
   Genes: BWG_0286

47. Acyl-[acyl-carrier-protein] synthetase  (n-C16:1) (AACPS4)
   ATP + acyl carrier protein + Hexadecenoate (n-C16:1) -> cis-hexadec-9-enoyl-[acyl-carrier protein] (n-C16:1) + AMP + Diphosphate  (cytosol)
   Genes: BWG_2572 and BWG_0942

48. Fatty-acyl-ACP hydrolase (FA161ACPHi), EC 3.1.2.14
   cis-hexadec-9-enoyl-[acyl-carrier protein] (n-C16:1) + H2O -> H+ + Hexadecenoate (n-C16:1) + acyl carrier protein  (cytosol)
   Genes: BWG_0286

49. Acyl-[acyl-carrier-protein] synthetase  (n-C18:1) (AACPS5)
   ATP + acyl carrier protein + octadecenoate (n-C18:1) -> AMP + cis-octadec-11-enoyl-[acyl-carrier protein] (n-C18:1) + Diphosphate  (cytosol)
   Genes: BWG_2572 and BWG_0942

50. Acyl-[acyl-carrier-protein] synthetase  (n-C18:0) (AACPS6), EC 6.2.1.20
   octadecanoate (n-C18:0) + ATP + acyl carrier protein -> Octadecanoyl-ACP (n-C18:0ACP) + Diphosphate + AMP  (cytosol)
   Genes: BWG_2572 and BWG_0942

51. Acyl-[acyl-carrier-protein] synthetase  (n-C12:0) (AACPS7), EC 6.2.1.
   Dodecanoate (n-C12:0) + ATP + acyl carrier protein -> Diphosphate + AMP + Dodecanoyl-ACP (n-C12:0ACP)  (cytosol)
   Genes: BWG_2572 and BWG_0942

52. Fatty-acyl-ACP hydrolase (FA120ACPHi), EC 3.1.2.21
   Dodecanoyl-ACP (n-C12:0ACP) + H2O -> H+ + Dodecanoate (n-C12:0) + acyl carrier protein  (cytosol)
   Genes: BWG_0286

53. Acyl-[acyl-carrier-protein] synthetase  (n-C10:0) (AACPS8), EC 6.2.1.20
   ATP + acyl carrier protein + Decanoate (n-C10:0) -> Decanoyl-ACP (n-C10:0ACP) + AMP + Diphosphate  (cytosol)
   Genes: BWG_2572 and BWG_0942

54. Fatty-acyl-ACP hydrolase (FA100ACPHi), EC 3.1.2.21
   Decanoyl-ACP (n-C10:0ACP) + H2O -> Decanoate (n-C10:0) + H+ + acyl carrier protein  (cytosol)
   Genes: BWG_0286

55. Acyl-[acyl-carrier-protein] synthetase  (n-C8:0) (AACPS9), EC 6.2.1.
   ATP + acyl carrier protein + octanoate (n-C8:0) -> Octanoyl-ACP (n-C8:0ACP) + Diphosphate + AMP  (cytosol)
   Genes: BWG_2572 and BWG_0942

56. Fatty-acyl-ACP hydrolase (FA80ACPHi), EC 3.1.2.21
   Octanoyl-ACP (n-C8:0ACP) + H2O -> H+ + octanoate (n-C8:0) + acyl carrier protein  (cytosol)
   Genes: BWG_0286

57. Enoyl-[acyl-carrier-protein] reductase (NADPH) (n-C16:1) (EAR161y), EC 1.3.1.10
   Nicotinamide adenine dinucleotide phosphate - reduced + H+ + trans-3-cis-9-palmitoleoyl-[acyl-carrier protein] -> cis-hexadec-9-enoyl-[acyl-carrier protein] (n-C16:1) + Nicotinamide adenine dinucleotide phosphate  (cytosol)
   Genes: BWG_1120

58. Fatty-acyl-ACP hydrolase (FA141ACPHi), EC 3.1.2.14
   cis-tetradec-7-enoyl-[acyl-carrier protein] (n-C14:1) + H2O -> tetradecenoate (n-C14:1) + H+ + acyl carrier protein  (cytosol)
   Genes: BWG_0286

59. Enoyl-[acyl-carrier-protein] reductase (NADPH) (n-C16:0) (EAR160y), EC 1.3.1.10
   H+ + trans-Hexadec-2-enoyl-[acyl-carrier protein] + Nicotinamide adenine dinucleotide phosphate - reduced -> Nicotinamide adenine dinucleotide phosphate + Palmitoyl-ACP (n-C16:0ACP)  (cytosol)
   Genes: BWG_1120

60. Enoyl-[acyl-carrier-protein] reductase (NADPH) (n-C14:0) (EAR140y), EC 2.3.1.86
   H+ + Nicotinamide adenine dinucleotide phosphate - reduced + trans-Tetradec-2-enoyl-[acyl-carrier protein] -> Myristoyl-ACP (n-C14:0ACP) + Nicotinamide adenine dinucleotide phosphate  (cytosol)
   Genes: BWG_1120

61. Enoyl-[acyl-carrier-protein] reductase (NADPH) (n-C12:0) (EAR120y), EC 2.3.1.86
   trans-Dodec-2-enoyl-[acyl-carrier protein] + H+ + Nicotinamide adenine dinucleotide phosphate - reduced -> Nicotinamide adenine dinucleotide phosphate + Dodecanoyl-ACP (n-C12:0ACP)  (cytosol)
   Genes: BWG_1120

62. Enoyl-[acyl-carrier-protein] reductase (NADPH) (n-C10:0) (EAR100y), EC 2.3.1.86
   H+ + trans-Dec-2-enoyl-[acyl-carrier protein] + Nicotinamide adenine dinucleotide phosphate - reduced -> Nicotinamide adenine dinucleotide phosphate + Decanoyl-ACP (n-C10:0ACP)  (cytosol)
   Genes: BWG_1120

63. Trans-2-decenoyl-ACP isomerase (T2DECAI)
   trans-Dec-2-enoyl-[acyl-carrier protein] <-> cis-dec-3-enoyl-[acyl-carrier protein] (n-C10:1)  (cytosol)
   Genes: BWG_0806

64. 3-oxoacyl-[acyl-carrier-protein] synthase (n-C12:1) (3OAS121), EC 2.3.1.41
   cis-dec-3-enoyl-[acyl-carrier protein] (n-C10:1) + H+ + Malonyl-[acyl-carrier protein] -> 3-oxo-cis-dodec-5-enoyl-[acyl-carrier protein] + CO2 + acyl carrier protein  (cytosol)
   Genes: BWG_2097

65. 3-oxoacyl-[acyl-carrier-protein] reductase (n-C12:1) (3OAR121), EC 1.1.1.100
   Nicotinamide adenine dinucleotide phosphate - reduced + H+ + 3-oxo-cis-dodec-5-enoyl-[acyl-carrier protein] -> Nicotinamide adenine dinucleotide phosphate + (R)-3-hydroxy-cis-dodec-5-enoyl-[acyl-carrier protein]  (cytosol)
   Genes: BWG_0941

66. 3-hydroxyacyl-[acyl-carrier-protein] dehydratase (n-C12:1) (3HAD121), EC 4.2.1.61
   (R)-3-hydroxy-cis-dodec-5-enoyl-[acyl-carrier protein] -> H2O + trans-3-cis-5-dodecenoyl-[acyl-carrier protein]  (cytosol)
   Genes: BWG_0172 or BWG_0806

67. Enoyl-[acyl-carrier-protein] reductase (NADH) (n-C12:1) (EAR121x), EC 1.3.1.9
   Nicotinamide adenine dinucleotide - reduced + H+ + trans-3-cis-5-dodecenoyl-[acyl-carrier protein] -> Nicotinamide adenine dinucleotide + cis-dodec-5-enoyl-[acyl-carrier protein] (n-C12:1)  (cytosol)
   Genes: BWG_1120

68. 3-oxoacyl-[acyl-carrier-protein] synthase (n-C14:1) (3OAS141), EC 2.3.1.41
   H+ + cis-dodec-5-enoyl-[acyl-carrier protein] (n-C12:1) + Malonyl-[acyl-carrier protein] -> 3-oxo-cis-myristol-7-eoyl-[acyl-carrier protein] + acyl carrier protein + CO2  (cytosol)
   Genes: BWG_2097

69. 3-oxoacyl-[acyl-carrier-protein] reductase (n-C14:1) (3OAR141), EC 1.1.1.100
   H+ + 3-oxo-cis-myristol-7-eoyl-[acyl-carrier protein] + Nicotinamide adenine dinucleotide phosphate - reduced -> Nicotinamide adenine dinucleotide phosphate + (R)-3-hydroxy-cis-myristol-7-eoyl-[acyl-carrier protein]  (cytosol)
   Genes: BWG_0941

70. 3-hydroxyacyl-[acyl-carrier-protein] dehydratase (n-C14:1) (3HAD141), EC 4.2.1.61
   (R)-3-hydroxy-cis-myristol-7-eoyl-[acyl-carrier protein] -> H2O + trans-3-cis-7-myristoleoyl-[acyl-carrier protein]  (cytosol)
   Genes: BWG_0806 or BWG_0172

71. Enoyl-[acyl-carrier-protein] reductase (NADH) (n-C14:1) (EAR141x), EC 1.3.1.9
   Nicotinamide adenine dinucleotide - reduced + H+ + trans-3-cis-7-myristoleoyl-[acyl-carrier protein] -> cis-tetradec-7-enoyl-[acyl-carrier protein] (n-C14:1) + Nicotinamide adenine dinucleotide  (cytosol)
   Genes: BWG_1120

72. Enoyl-[acyl-carrier-protein] reductase (NADPH) (n-C14:1) (EAR141y), EC 1.3.1.10
   trans-3-cis-7-myristoleoyl-[acyl-carrier protein] + H+ + Nicotinamide adenine dinucleotide phosphate - reduced -> cis-tetradec-7-enoyl-[acyl-carrier protein] (n-C14:1) + Nicotinamide adenine dinucleotide phosphate  (cytosol)
   Genes: BWG_1120

73. Enoyl-[acyl-carrier-protein] reductase (NADPH) (n-C12:1) (EAR121y), EC 1.3.1.10
   H+ + Nicotinamide adenine dinucleotide phosphate - reduced + trans-3-cis-5-dodecenoyl-[acyl-carrier protein] -> Nicotinamide adenine dinucleotide phosphate + cis-dodec-5-enoyl-[acyl-carrier protein] (n-C12:1)  (cytosol)
   Genes: BWG_1120

74. Enoyl-[acyl-carrier-protein] reductase (NADPH) (n-C8:0) (EAR80y), EC 2.3.1.86
   trans-Oct-2-enoyl-[acyl-carrier protein] + Nicotinamide adenine dinucleotide phosphate - reduced + H+ -> Nicotinamide adenine dinucleotide phosphate + Octanoyl-ACP (n-C8:0ACP)  (cytosol)
   Genes: BWG_1120

75. Enoyl-[acyl-carrier-protein] reductase (NADPH) (n-C6:0) (EAR60y), EC 2.3.1.86
   trans-Hex-2-enoyl-[acyl-carrier protein] + H+ + Nicotinamide adenine dinucleotide phosphate - reduced -> Nicotinamide adenine dinucleotide phosphate + Hexanoyl-ACP (n-C6:0ACP)  (cytosol)
   Genes: BWG_1120

76. Enoyl-[acyl-carrier-protein] reductase (NADPH) (n-C4:0) (EAR40y), EC 2.3.1.86
   But-2-enoyl-[acyl-carrier protein] + H+ + Nicotinamide adenine dinucleotide phosphate - reduced -> Nicotinamide adenine dinucleotide phosphate + Butyryl-ACP (n-C4:0ACP)  (cytosol)
   Genes: BWG_1120

77. D-alanine-D-alanine ligase (reversible) (ALAALAr), EC 6.3.2.4
   2 D-Alanine + ATP <-> ADP + Phosphate + H+ + D-Alanyl-D-alanine  (cytosol)
   Genes: BWG_0265 or BWG_0087

78. UDP-N-acetylmuramoyl-L-alanyl-D-glutamyl-meso-2,6-diaminopimeloyl-D-alanyl-D-alanine synthetase (UGMDDS), EC 6.3.2.10
   ATP + D-Alanyl-D-alanine + UDP-N-acetylmuramoyl-L-alanyl-D-gamma-glutamyl-meso-2,6-diaminopimelate -> ADP + Phosphate + H+ + UDP-N-acetylmuramoyl-L-alanyl-D-glutamyl-meso-2,6-diaminopimeloyl-D-alanyl-D-alanine  (cytosol)
   Genes: BWG_0081

79. Phospho-N-acetylmuramoyl-pentapeptide-transferase (meso-2,6-diaminopimelate) (PAPPT3), EC 2.7.8.13
   Undecaprenyl phosphate + UDP-N-acetylmuramoyl-L-alanyl-D-glutamyl-meso-2,6-diaminopimeloyl-D-alanyl-D-alanine -> UMP + Undecaprenyl-diphospho-N-acetylmuramoyl-L-alanyl-D-glutamyl-meso-2,6-diaminopimeloyl-D-alanyl-D-alanine  (cytosol)
   Genes: BWG_0082

80. UDP-N-acetylglucosamine-N-acetylmuramyl-(pentapeptide)pyrophosphoryl-undecaprenol N-acetylglucosamine transferase (UAGPT3), EC 2.4.1.227
   UDP-N-acetyl-D-glucosamine + Undecaprenyl-diphospho-N-acetylmuramoyl-L-alanyl-D-glutamyl-meso-2,6-diaminopimeloyl-D-alanyl-D-alanine -> UDP + Undecaprenyl-diphospho-N-acetylmuramoyl-(N-acetylglucosamine)-L-ala-D-glu-meso-2,6-diaminopimeloyl-D-ala-D-ala + H+  (cytosol)
   Genes: BWG_0085

81. Ethanolamine ammonia-lyase (ETHAAL), EC 4.3.1.7
   Ethanolamine -> Ammonium + Acetaldehyde  (cytosol)
   Genes: BWG_2202 and BWG_2203

82. Fatty-acid-CoA ligase (decanoate transport via vectoral Co-A coupling) (FACOAL100t2pp)
   H+ [periplasm] + ATP [cytosol] + Coenzyme A [cytosol] + Decanoate (n-C10:0) [periplasm] -> Decanoyl-CoA (n-C10:0CoA) [cytosol] + H+ [cytosol] + AMP [cytosol] + Diphosphate [cytosol]
   Genes: BWG_1618 or BWG_1515

83. Fatty-acid-CoA thioesterase (decanoate) (FACOAE100), EC 3.1.2.2
   H2O + Decanoyl-CoA (n-C10:0CoA) -> Coenzyme A + H+ + Decanoate (n-C10:0)  (cytosol)
   Genes: BWG_0334

84. Fatty-acid-CoA ligase (dodecanoate transport via vectoral Co-A coupling) (FACOAL120t2pp)
   Coenzyme A [cytosol] + ATP [cytosol] + H+ [periplasm] + Dodecanoate (n-C12:0) [periplasm] -> AMP [cytosol] + Dodecanoyl-CoA (n-C12:0CoA) [cytosol] + Diphosphate [cytosol] + H+ [cytosol]
   Genes: BWG_1515 or BWG_1618

85. Fatty-acid-CoA thioesterase (dodecanoate) (FACOAE120), EC 3.1.2.2
   Dodecanoyl-CoA (n-C12:0CoA) + H2O -> Coenzyme A + H+ + Dodecanoate (n-C12:0)  (cytosol)
   Genes: BWG_0334

86. Fatty-acid-CoA ligase (tetradecanoate transport via vectoral Co-A coupling) (FACOAL140t2pp)
   Coenzyme A [cytosol] + H+ [periplasm] + ATP [cytosol] + tetradecanoate (n-C14:0) [periplasm] -> Tetradecanoyl-CoA (n-C14:0CoA) [cytosol] + H+ [cytosol] + Diphosphate [cytosol] + AMP [cytosol]
   Genes: BWG_1515 or BWG_1618

87. Fatty-acid-CoA thioesterase (tetradecanoate) (FACOAE140), EC 3.1.2.2
   Tetradecanoyl-CoA (n-C14:0CoA) + H2O -> Coenzyme A + tetradecanoate (n-C14:0) + H+  (cytosol)
   Genes: BWG_0334

88. Fatty-acid-CoA ligase (tetradecenoate transport via vectoral Co-A coupling) (FACOAL141t2pp)
   Coenzyme A [cytosol] + H+ [periplasm] + tetradecenoate (n-C14:1) [periplasm] + ATP [cytosol] -> Diphosphate [cytosol] + H+ [cytosol] + AMP [cytosol] + Tetradecenoyl-CoA (n-C14:1CoA) [cytosol]
   Genes: BWG_1515 or BWG_1618

89. Fatty-acid-CoA thioesterase (tetradecenoate) (FACOAE141)
   H2O + Tetradecenoyl-CoA (n-C14:1CoA) -> Coenzyme A + tetradecenoate (n-C14:1) + H+  (cytosol)
   Genes: BWG_0334

90. Fatty-acid-CoA ligase (hexadecanoate transport via vectoral Co-A coupling) (FACOAL160t2pp)
   Coenzyme A [cytosol] + ATP [cytosol] + H+ [periplasm] + Hexadecanoate (n-C16:0) [periplasm] -> H+ [cytosol] + Diphosphate [cytosol] + Palmitoyl-CoA (n-C16:0CoA) [cytosol] + AMP [cytosol]
   Genes: BWG_1515 or BWG_1618

91. Fatty-acid-CoA thioesterase (hexadecanoate) (FACOAE160), EC 3.1.2.2, 3.1.2.22
   H2O + Palmitoyl-CoA (n-C16:0CoA) -> Coenzyme A + Hexadecanoate (n-C16:0) + H+  (cytosol)
   Genes: BWG_0334

92. Fatty-acid-CoA ligase (hexadecenoate transport via vectoral Co-A coupling) (FACOAL161t2pp)
   Hexadecenoate (n-C16:1) [periplasm] + ATP [cytosol] + Coenzyme A [cytosol] + H+ [periplasm] -> H+ [cytosol] + Hexadecenoyl-CoA (n-C16:1CoA) [cytosol] + AMP [cytosol] + Diphosphate [cytosol]
   Genes: BWG_1618 or BWG_1515

93. Fatty-acid-CoA thioesterase (hexadecenoate) (FACOAE161)
   H2O + Hexadecenoyl-CoA (n-C16:1CoA) -> Coenzyme A + H+ + Hexadecenoate (n-C16:1)  (cytosol)
   Genes: BWG_0334

94. Fatty-acid-CoA ligase (octadecanoate transport via vectoral Co-A coupling) (FACOAL180t2pp)
   octadecanoate (n-C18:0) [periplasm] + Coenzyme A [cytosol] + H+ [periplasm] + ATP [cytosol] -> Diphosphate [cytosol] + Stearoyl-CoA (n-C18:0CoA) [cytosol] + AMP [cytosol] + H+ [cytosol]
   Genes: BWG_1515 or BWG_1618

95. Fatty-acid-CoA thioesterase (octadecanoate) (FACOAE180), EC 3.1.2.2
   Stearoyl-CoA (n-C18:0CoA) + H2O -> Coenzyme A + octadecanoate (n-C18:0) + H+  (cytosol)
   Genes: BWG_0334

96. Fatty-acid-CoA ligase (octadecenoate transport via vectoral Co-A coupling) (FACOAL181t2pp)
   Coenzyme A [cytosol] + ATP [cytosol] + H+ [periplasm] + octadecenoate (n-C18:1) [periplasm] -> Octadecenoyl-CoA (n-C18:1CoA) [cytosol] + H+ [cytosol] + AMP [cytosol] + Diphosphate [cytosol]
   Genes: BWG_1618 or BWG_1515

97. Fatty-acid-CoA thioesterase (octadecenoate) (FACOAE181)
   Octadecenoyl-CoA (n-C18:1CoA) + H2O -> Coenzyme A + H+ + octadecenoate (n-C18:1)  (cytosol)
   Genes: BWG_0334

98. Fatty-acid-CoA ligase (hexanoate transport via vectoral Co-A coupling) (FACOAL60t2pp)
   Coenzyme A [cytosol] + ATP [cytosol] + H+ [periplasm] + Hexanoate (n-C6:0) [periplasm] -> AMP [cytosol] + Hexanoyl-CoA (n-C6:0CoA) [cytosol] + H+ [cytosol] + Diphosphate [cytosol]
   Genes: BWG_1618 or BWG_1515

99. Fatty-acid-CoA thioesterase (hexanoate) (FACOAE60)
   H2O + Hexanoyl-CoA (n-C6:0CoA) -> Coenzyme A + Hexanoate (n-C6:0) + H+  (cytosol)
   Genes: BWG_0334

100. Fatty-acid-CoA ligase (octanoate transport via vectoral Co-A coupling) (FACOAL80t2pp)
   Coenzyme A [cytosol] + octanoate (n-C8:0) [periplasm] + H+ [periplasm] + ATP [cytosol] -> H+ [cytosol] + AMP [cytosol] + Octanoyl-CoA (n-C8:0CoA) [cytosol] + Diphosphate [cytosol]
   Genes: BWG_1618 or BWG_1515

101. Fatty-acid-CoA thioesterase (octanoate) (FACOAE80)
   Octanoyl-CoA (n-C8:0CoA) + H2O -> H+ + octanoate (n-C8:0) + Coenzyme A  (cytosol)
   Genes: BWG_0334

102. Glucosamine-1-phosphate N-acetyltransferase (G1PACT), EC 2.3.1.157, 2.3.1.4
   Acetyl-CoA + D-Glucosamine 1-phosphate -> Coenzyme A + N-Acetyl-D-glucosamine 1-phosphate + H+  (cytosol)
   Genes: BWG_3421

103. UDP-N-acetylglucosamine diphosphorylase (UAGDP), EC 2.7.7.23
   N-Acetyl-D-glucosamine 1-phosphate + H+ + UTP -> Diphosphate + UDP-N-acetyl-D-glucosamine  (cytosol)
   Genes: BWG_3421

104. UDP-N-acetylglucosamine:undecaprenylphosphate N-acetylglucosamine -1-phosphate transferase (ACGAMT)
   Undecaprenyl phosphate + UDP-N-acetyl-D-glucosamine -> Undecaprenyl diphospho N-acetyl-glucosamine + UMP  (cytosol)
   Genes: BWG_3466

105. UDP-N-acetyl-D-mannosaminuronic acid transferase (ACMAMUT), EC 2.4.1.180
   Undecaprenyl diphospho N-acetyl-glucosamine + UDP-N-acetyl-D-mannosaminouronate -> Undecaprenyl-diphospho-N-acetylglucosamine-N-acetylmannosaminuronate + UDP + H+  (cytosol)
   Genes: BWG_3477

106. DTDP-N-4-acetamido-4,6-dideoxy-D-galactose transferase (AADDGT), EC 2.4.1.325
   Undecaprenyl-diphospho-N-acetylglucosamine-N-acetylmannosaminuronate + dTDP-4-acetamido-4,6-dideoxy-D-galactose -> Undecaprenyl-diphospho N-acetylglucosamine-N-acetylmannosaminuronate-N-acetamido-4,6-dideoxy-D-galactose + H+ + dTDP  (cytosol)
   Genes: BWG_3475

107. UDP-N-acetylglucosamine 2-epimerase (UAG2E), EC 5.1.3.14
   UDP-N-acetyl-D-glucosamine <-> UDP-N-acetyl-D-mannosamine  (cytosol)
   Genes: BWG_3468

108. UDP-N-acetyl-D-mannosamine oxidoreductase (UACMAMO), EC 1.1.1.336
   2 Nicotinamide adenine dinucleotide + H2O + UDP-N-acetyl-D-mannosamine -> 2 Nicotinamide adenine dinucleotide - reduced + UDP-N-acetyl-D-mannosaminouronate + 3 H+  (cytosol)
   Genes: BWG_3469

109. UDP-N-acetylglucosamine 1-carboxyvinyltransferase (UAGCVT), EC 2.5.1.7
   Phosphoenolpyruvate + UDP-N-acetyl-D-glucosamine -> Phosphate + UDP-N-acetyl-3-O-(1-carboxyvinyl)-D-glucosamine  (cytosol)
   Genes: BWG_2891

110. UDP-N-acetylenolpyruvoylglucosamine reductase (UAPGR), EC 1.3.1.98
   UDP-N-acetyl-3-O-(1-carboxyvinyl)-D-glucosamine + H+ + Nicotinamide adenine dinucleotide phosphate - reduced -> Nicotinamide adenine dinucleotide phosphate + UDP-N-acetylmuramate  (cytosol)
   Genes: BWG_3636

111. UDP-N-acetylmuramoyl-L-alanine synthetase (UAMAS), EC 6.3.2.8
   ATP + L-Alanine + UDP-N-acetylmuramate -> UDP-N-acetylmuramoyl-L-alanine + ADP + Phosphate + H+  (cytosol)
   Genes: BWG_0086

112. UDP-N-acetylmuramoyl-L-alanyl-D-glutamate synthetase (UAMAGS), EC 6.3.2.9
   UDP-N-acetylmuramoyl-L-alanine + ATP + D-Glutamate -> ADP + Phosphate + H+ + UDP-N-acetylmuramoyl-L-alanyl-D-glutamate  (cytosol)
   Genes: BWG_0083

113. UDP-N-acetylmuramoyl-L-alanyl-D-glutamyl-meso-2,6-diaminopimelate synthetase (UAAGDS), EC 6.3.2.13
   ATP + meso-2,6-Diaminoheptanedioate + UDP-N-acetylmuramoyl-L-alanyl-D-glutamate -> ADP + Phosphate + UDP-N-acetylmuramoyl-L-alanyl-D-gamma-glutamyl-meso-2,6-diaminopimelate + H+  (cytosol)
   Genes: BWG_0080

114. Glucose-1-phosphate thymidylyltransferase (G1PTT), EC 2.7.7.24
   H+ + D-Glucose 1-phosphate + dTTP -> Diphosphate + dTDPglucose  (cytosol)
   Genes: BWG_1829 or BWG_3471

115. DTDPglucose 4,6-dehydratase (TDPGDH), EC 4.2.1.46
   dTDPglucose -> H2O + dTDP-4-dehydro-6-deoxy-D-glucose  (cytosol)
   Genes: BWG_3470 or BWG_1831

116. DTDP-4-amino-4,6-dideoxy-D-glucose transaminase (TDPAGTA), EC 2.6.1.59
   L-Glutamate + dTDP-4-dehydro-6-deoxy-D-glucose -> dTDP-4-amino-4,6-dideoxy-D-galactose + 2-Oxoglutarate  (cytosol)
   Genes: BWG_3473

117. DTDP-4-amino-4,6-dideoxy-D-glucose acetyltransferase (TDPADGAT), EC 2.3.1.210
   Acetyl-CoA + dTDP-4-amino-4,6-dideoxy-D-galactose -> Coenzyme A + H+ + dTDP-4-acetamido-4,6-dideoxy-D-galactose  (cytosol)
   Genes: BWG_3472

118. DTDP-4-dehydrorhamnose 3,5-epimerase (TDPDRE), EC 5.1.3.13
   dTDP-4-dehydro-6-deoxy-D-glucose -> dTDP-4-dehydro-6-deoxy-L-mannose  (cytosol)
   Genes: BWG_1828

119. DTDP-4-dehydrorhamnose reductase (TDPDRR), EC 1.1.1.133
   Nicotinamide adenine dinucleotide phosphate - reduced + dTDP-4-dehydro-6-deoxy-L-mannose + H+ -> dTDP-L-rhamnose + Nicotinamide adenine dinucleotide phosphate  (cytosol)
   Genes: BWG_1830

120. UTP-glucose-1-phosphate uridylyltransferase (irreversible) (GALUi), EC 2.7.7.64, 2.7.7.9
   UTP + H+ + D-Glucose 1-phosphate -> Diphosphate + UDPglucose  (cytosol)
   Genes: BWG_1063

121. UDPglucose 6-dehydrogenase (UDPGD), EC 1.1.1.22
   2 Nicotinamide adenine dinucleotide + H2O + UDPglucose -> 3 H+ + 2 Nicotinamide adenine dinucleotide - reduced + UDP-D-glucuronate  (cytosol)
   Genes: BWG_1819

122. Glutamine-fructose-6-phosphate transaminase (GF6PTA), EC 2.6.1.16
   L-Glutamine + D-Fructose 6-phosphate -> D-Glucosamine 6-phosphate + L-Glutamate  (cytosol)
   Genes: BWG_3420

123. Phosphoglucosamine mutase (PGAMT), EC 5.4.2.10
   D-Glucosamine 1-phosphate <-> D-Glucosamine 6-phosphate  (cytosol)
   Genes: BWG_2878

124. Glutamate racemase (GLUR), EC 5.1.1.3
   D-Glutamate <-> L-Glutamate  (cytosol)
   Genes: BWG_3635

125. Myo-inositol 1-phosphatase (MI1PP), EC 3.1.3.25
   H2O + 1D-myo-Inositol 1-phosphate -> Phosphate + myo-Inositol  (cytosol)
   Genes: BWG_2297

126. Undecaprenyl-diphosphatase (UDCPDP)
   Undecaprenyl diphosphate + H2O -> Undecaprenyl phosphate + H+ + Phosphate  (cytosol)
   Genes: BWG_0694 or BWG_1109 or BWG_2768

127. Undecaprenyl phosphate 4-amino-4-deoxy L-arabinose synthase (UPLA4NT)
   uridine 5''-diphospho-{beta}-4-deoxy-4-amino-L-arabinose + Undecaprenyl phosphate -> undecaprenyl phosphate-4-amino-4-deoxy-L-arabinose + UDP  (cytosol)
   Genes: BWG_2027

128. Undecaprenyl-diphosphatase (periplasm) (UDCPDPpp)
   Undecaprenyl diphosphate + H2O -> Undecaprenyl phosphate + H+ + Phosphate  (periplasm)
   Genes: BWG_1109 or BWG_2768 or BWG_0694

129. UDPgalactopyranose mutase (UDPGALM), EC 5.4.99.9
   UDPgalactose -> UDP-D-galacto-1,4-furanose  (cytosol)
   Genes: BWG_1826

130. GDP-4-dehydro-6-deoxy-D-mannose epimerase (GDMANE), EC 5
   GDP-4-dehydro-6-deoxy-D-mannose -> GDP-4-oxo-L-fucose  (cytosol)
   Genes: BWG_1842

131. GDP-4-oxo-L-fucose reductase (GOFUCR), EC 1.1.1.271
   GDP-4-oxo-L-fucose + H+ + Nicotinamide adenine dinucleotide phosphate - reduced -> Nicotinamide adenine dinucleotide phosphate + GDP-L-fucose  (cytosol)
   Genes: BWG_1842

132. GDP-mannose mannosyl hydrolase (GDPMNH)
   H2O + GDP-D-mannose -> D-Mannose + H+ + GDP  (cytosol)
   Genes: BWG_1841

133. GDP-mannose phyrophosphatase (GDPMNP), EC 3.6.1.-, 3.6.1.21
   H2O + GDP-D-mannose -> 2 H+ + D-Mannose 1-phosphate + GMP  (cytosol)
   Genes: BWG_2229

134. Mannose-1-phosphate guanylyltransferase (GDP) (MAN1PT2), EC 2.7.7.22
   H+ + GDP + D-Mannose 1-phosphate -> Phosphate + GDP-D-mannose  (cytosol)
   Genes: BWG_1839

135. GDP-D-mannose dehydratase (GMAND), EC 4.2.1.47
   GDP-D-mannose -> GDP-4-dehydro-6-deoxy-D-mannose + H2O  (cytosol)
   Genes: BWG_1843